One subsystem of Generated from BioCyc Pathway/Genome Database (SystemsBioinformatics/pub-data), a genome-scale metabolic model of an organism or community that the file does not name: 4 reactions and 4 genes.
The model file names no subsystems; reactions are grouped by the subsystem or pathway that their identifiers have in BiGG, VMH, KEGG or MetaCyc, so a group may be only a fragment of its pathway.

- formaldehyde + a tetrahydrofolate -> a 5,10-methylenetetrahydrofolate + H2O in the CCO-CYTOSOL. formaldehyde thf binding, no gene assigned.
- a 5,10-methylenetetrahydrofolate + NADP+ <-> a 5,10-methenyltetrahydrofolate + NADPH in the CCO-CYTOSOL. 5,10-methylenetetrahydrofolate:NADP+ oxidoreductase (EC 1.5.1.5), encoded by (BP0990) or (BP2522).
- a 5,10-methenyltetrahydrofolate + H2O <-> a 10-formyltetrahydrofolate + H+ in the CCO-CYTOSOL. 5,10-Methenyltetrahydrofolate 5-hydrolase(decyclizing) (EC 3.5.4.9), encoded by (BP0990) or (BP2522).
- a 10-formyltetrahydrofolate + H2O -> a tetrahydrofolate + formate + H+ in the CCO-CYTOSOL. 10-Formyltetrahydrofolate amidohydrolase (EC 3.5.1.10), encoded by (BP2514) or (BP3254).

Subsystem: formaldehyde oxidation VII (THF pathway)